SNB_19_Zielinski_2017_core (PhysiCelldFBA/dfba_sbml_models): Alanine and Aspartate Metabolism
Organism: Homo sapiens
5 reactions and 6 genes.
The model file names no subsystems; reactions are grouped by the subsystem or pathway that their identifiers have in BiGG, VMH, KEGG or MetaCyc, so a group may be only a fragment of its pathway.

1. L-alanine transaminase, EC 2.6.1.2
   2-Oxoglutarate + L-Alanine <=> L-Glutamate + Pyruvate  (cytosol)
   Genes: GPT or GPT2

2. aspartate transaminase, EC 2.6.1.1
   2-Oxoglutarate + L-Aspartate <=> L-Glutamate + Oxaloacetate  (cytosol)
   Genes: GOT1

3. L-asparaginase (mitochondrial), EC 3.5.1.1, 3.5.1.38, 3.5.5.4
   L-Asparagine + H2O => L-Aspartate + Ammonium  (mitochondrion)
   Genes: ASRGL1

4. aspartate transaminase, EC 2.6.1.1
   2-Oxoglutarate + L-Aspartate <=> L-Glutamate + Oxaloacetate  (mitochondrion)
   Genes: GOT2

5. asparagine synthase (glutamine-hydrolysing), EC 6.3.5.4
   L-Aspartate + ATP + L-Glutamine + H2O => AMP + L-Asparagine + L-Glutamate + H+ + Diphosphate  (cytosol)
   Genes: ASNS or ASNS or ASNS

Genes: GPT, GPT2, ASRGL1, ASNS, GOT1, GOT2